AGORA2 Escherichia coli O25b H4 ST131 str EC958: Lipopolysaccharide biosynthesis
Organism: Escherichia coli O25b H4 ST131 str EC958
30 reactions and 24 genes.

- D-Arabinose 5-phosphate + H2O + Phosphoenolpyruvate <=> 3-Deoxy-D-manno-octulosonate 8-phosphate + phosphate in the cytosol. 3-deoxy-D-manno-octulosonic-acid 8-phosphate synthease, reversible (EC 2.5.1.55), encoded by EC958_RS07040.
- H2O + 3-Deoxy-D-manno-octulosonate 8-phosphate => 3-Deoxy-D-manno-2-octulosonate + phosphate in the cytosol. 3-deoxy-manno-octulosonate-8-phosphatase (EC 3.1.3.45), encoded by EC958_RS18320.
- CTP + 3-Deoxy-D-manno-2-octulosonate => CMP-3-deoxy-D-manno-octulosonate + Diphosphate in the cytosol. 3-deoxy-manno-octulosonate cytidylyltransferase (EC 2.7.7.38), encoded by EC958_RS05215 or EC958_RS16975.
- CMP-3-deoxy-D-manno-octulosonate + KDO-lipid IV(A) <=> CMP + H+ + KDO(2)-lipid IV(A) in the cytosol. 3-deoxy-D-manno-octulosonic acid transferase (EC 2.4.99.13), no gene assigned.
- Dodecanoyl-ACP (n-C12:0ACP) + KDO(2)-lipid IV(A) => acyl carrier protein + KDO(2)-lipid IV(A) with laurate in the cytosol. Endotoxin Synthesis (lauroyl transferase) (EC 2.3.1.-), encoded by EC958_RS10185 or EC958_RS05835 or EC958_RS13695.
- KDO(2)-lipid IV(A) with laurate + Myristoyl-ACP (n-C14:0ACP) => acyl carrier protein + KDO(2)-lipid (A) in the cytosol. Endotoxin Synthesis (myristoyl transferase) (EC 2.3.1.-), no gene assigned.
- ADP-L-glycero-D-manno-heptose + KDO(2)-lipid (A) => ADP + H+ + heptosyl-kdo2-lipidA in the cytosol. heptosyltransferase I (LPS core synthesis) (EC 2.4.1.-), encoded by EC958_RS20515.
- ADP-L-glycero-D-manno-heptose + heptosyl-kdo2-lipidA => ADP + H+ + heptosyl-heptosyl-kdo2-lipidA in the cytosol. heptosyltransferase II (LPS core synthesis) (EC 2.4.1.-), encoded by EC958_RS20510.
- ATP + heptosyl-heptosyl-kdo2-lipidA => ADP + H+ + phospho-heptosyl-heptosyl-kdo2-lipidA in the cytosol. LPS heptose kinase I (LPS core synthesis) (EC 2.7.1.166), encoded by EC958_RS20560.
- ADP-L-glycero-D-manno-heptose + phospho-heptosyl-heptosyl-kdo2-lipidA => ADP + H+ + heptosyl-phospho-heptosyl-heptosyl-kdo2-lipidA in the cytosol. heptosyltransferase III (LPS core synthesis) (EC 2.4.1.-), encoded by EC958_RS20570.
- ATP + heptosyl-phospho-heptosyl-heptosyl-kdo2-lipidA => ADP + H+ + phospho-heptosyl-phospho-heptosyl-heptosyl-kdo2-lipidA in the cytosol. LPS heptose kinase II (LPS core synthesis) (EC 2.7.1.167), encoded by EC958_RS20535.
- CMP-3-deoxy-D-manno-octulosonate + phospho-heptosyl-phospho-heptosyl-heptosyl-kdo2-lipidA => CMP + H+ + kdo-phospho-heptosyl-phospho-heptosyl-heptosyl-kdo2-lipidA in the cytosol. 3-deoxy-D-manno-octulosonic acid transferase III (LPS core biosynthesis) (EC 2.4.99.12), encoded by EC958_RS20530.
- dTDP-L-rhamnose + kdo-phospho-heptosyl-phospho-heptosyl-heptosyl-kdo2-lipidA => dTDP + H+ + inner core oligosaccharide lipid A (E coli) in the cytosol. rhamnosyltransferase I (LPS core biosynthesis) (EC 2.4.1.-), no gene assigned.
- inner core oligosaccharide lipid A (E coli) + UDPglucose => glucosyl-inner core oligosaccharide lipid A + H+ + UDP in the cytosol. glucosyltransferase I (LPS core synthesis) (EC 2.4.1.-), encoded by EC958_RS20565.
- glucosyl-inner core oligosaccharide lipid A + UDPglucose => galactosyl-glucosyl-inner core oligosaccharide lipid A + H+ + UDP in the cytosol. galactosyltransferase I (LPS core synthesis) (EC 2.4.1.-), encoded by EC958_RS20550.
- galactosyl-glucosyl-inner core oligosaccharide lipid A + UDPglucose => glucosyl-galactosyl-glucosyl-inner core oligosaccharide lipid A + H+ + UDP in the cytosol. glucosyltransferase II (LPS core synthesis) (EC 2.4.1.-), no gene assigned.
- glucosyl-galactosyl-glucosyl-inner core oligosaccharide lipid A + UDPglucose => glucosyl-glucosyl-galactosyl-glucosyl-inner core oligosaccharide lipid A + H+ + UDP in the cytosol. glucosyltransferase III (LPS core synthesis) (EC 2.4.1.-), no gene assigned.
- ADP-L-glycero-D-manno-heptose + glucosyl-glucosyl-galactosyl-glucosyl-inner core oligosaccharide lipid A => ADP + core oligosaccharide lipid A + H+ in the cytosol. heptosyltransferase IV (LPS core synthesis) (EC 2.4.1.56), encoded by EC958_RS20525.
- CMP-3-deoxy-D-manno-octulosonate + 2,3,23-Tetrakis(beta-hydroxymyristoyl)-D-glucosaminyl-1,6-beta-D-glucosamine 1,4-bisphosphate => CMP + H+ + KDO-lipid IV(A) in the cytosol. 3-deoxy-D-manno-octulosonic acid transferase (EC 2.4.99.12), no gene assigned.
- Sedoheptulose 7-phosphate <=> D-Glycero-D-manno-heptose 7-phosphate in the cytosol. sedoheptulose 7-phosphate isomerase (reversible) (EC 5.3.1.-), no gene assigned.
- ATP + D-Glycero-D-manno-heptose 7-phosphate => ADP + D-Glycero-D-manno-heptose 1,7-bisphosphate + H+ in the cytosol. D-glycero-D-manno-heptose 7-phosphate kinase (EC 2.7.1.167, 2.7.7.70), no gene assigned.
- D-Glycero-D-manno-heptose 1,7-bisphosphate + H2O => D-Glycero-D-manno-heptose 1-phosphate + phosphate in the cytosol. D-glycero-D-manno-heptose 1,7-bisphosphate phosphatase (EC 3.1.3.82, 3.1.3.83), encoded by EC958_RS01125.
- ATP + D-Glycero-D-manno-heptose 1-phosphate + H+ => ADP-D-glycero-D-manno-heptose + Diphosphate in the cytosol. D-glycero-D-manno-hepose 1-phosphate adenyltransferase (EC 2.7.1.167, 2.7.7.70), no gene assigned.
- ADP-D-glycero-D-manno-heptose => ADP-L-glycero-D-manno-heptose in the cytosol. ADP-D-glycero-D-manno-heptose epimerase (EC 5.1.3.20), encoded by EC958_RS20505.
- dTDP-4-dehydro-6-deoxy-L-mannose(2-) + H+ + NADPH <=> dTDP-L-rhamnose + NADP+ in the cytosol. dTDP-4-dehydrorhamnose reductase, reversible (EC 1.1.1.133), encoded by EC958_RS12005.
- H2O + UDP-3-O-(3-hydroxytetradecanoyl)-N-acetylglucosamine => Acetate + UDP-3-O-(3-hydroxytetradecanoyl)-D-glucosamine in the cytosol. UDP-3-O-acetylglucosamine deacetylase (EC 3.5.1.108), encoded by EC958_RS00530.
- (R)-3-Hydroxytetradecanoyl-[acyl-carrier protein] + UDP-3-O-(3-hydroxytetradecanoyl)-D-glucosamine => acyl carrier protein + H+ + UDP-2,3-bis(3-hydroxytetradecanoyl)glucosamine in the cytosol. UDP-3-O-(3-hydroxymyristoyl)glucosamine acyltransferase (EC 2.3.1.191), encoded by EC958_RS00995.
- 2,3-Bis(3-hydroxytetradecanoyl)-beta-D-glucosaminyl 1-phosphate + UDP-2,3-bis(3-hydroxytetradecanoyl)glucosamine => H+ + Lipid A Disaccharide + UDP in the cytosol. Lipid A disaccaride synthase (EC 2.4.1.182), encoded by EC958_RS01010.
- ATP + Lipid A Disaccharide => ADP + H+ + 2,3,23-Tetrakis(beta-hydroxymyristoyl)-D-glucosaminyl-1,6-beta-D-glucosamine 1,4-bisphosphate in the cytosol. Tetraacyldisaccharide 4kinase (EC 2.7.1.130), encoded by EC958_RS05200.
- H2O + UDP-2,3-bis(3-hydroxytetradecanoyl)glucosamine => 2 H+ + 2,3-Bis(3-hydroxytetradecanoyl)-beta-D-glucosaminyl 1-phosphate + UMP in the cytosol. UDP-sugar hydrolase (EC 3.6.1.45), encoded by EC958_RS02740.